Microbial metabolism in diverse environments - Tenacibaculum jejuense (part 2 of 2)
KEGG pathway tje01120
Organism: Tenacibaculum jejuense (Prokaryotes > Bacteria > Bacteroidota > Tenacibaculum)
Projected from a reference pathway through KEGG orthologs, so not all of it need apply to this organism.

[Further reactions]
* D-Fructose 6-phosphate <=> D-Fructose 1,6-bisphosphate. ATP + D-Fructose 6-phosphate <=> ADP + D-Fructose 1,6-bisphosphate (R00756, EC 2.7.1.11). Catalysed by 6-phosphofructokinase 1: pfkA (TJEJU_1333).
* Oxaloacetate <=> Phosphoenolpyruvate. ATP + Oxaloacetate <=> ADP + Phosphoenolpyruvate + CO2 (R00341, EC 4.1.1.49). Catalysed by phosphoenolpyruvate carboxykinase (ATP): pck (TJEJU_3646).
* (S)-Malate <=> Pyruvate + CO2. (S)-Malate + NADP+ <=> Pyruvate + CO2 + NADPH + H+ (R00216, EC 1.1.1.40). Catalysed by malate dehydrogenase (oxaloacetate-decarboxylating)(NADP+): maeB (TJEJU_3928).
* Acetaldehyde <=> Acetate. Acetaldehyde + NAD+ + H2O <=> Acetate + NADH + H+ (R00710, EC 1.2.1.3). Catalysed by aldehyde dehydrogenase (NAD+): ywdH (TJEJU_0990).
* Glycolaldehyde <=> Glycolate. Glycolaldehyde + NAD+ + H2O <=> Glycolate + NADH + H+ (R01333, EC 1.2.1.21). Catalysed by lactaldehyde dehydrogenase / glycolaldehyde dehydrogenase: TJEJU_2954.
* Glycolate <=> Glyoxylate. Glycolate + NADP+ <=> Glyoxylate + NADPH + H+ (R00465, EC 1.1.1.79). Catalysed by glyoxylate/hydroxypyruvate reductase: TJEJU_0054.
* Fumarate + Acetoacetate <=> 4-Fumarylacetoacetate. Acetoacetate + Fumarate <=> 4-Fumarylacetoacetate + H2O (R01364, EC 3.7.1.2). Catalysed by fumarylacetoacetase: TJEJU_2266.
* (S)-Malate <=> Glyoxylate. (S)-Malate + CoA <=> Acetyl-CoA + H2O + Glyoxylate (R00472, EC 2.3.3.9). Catalysed by malate synthase: aceB (TJEJU_1369).
* Pyruvate <=> Phosphoenolpyruvate. ATP + Pyruvate <=> ADP + Phosphoenolpyruvate (R00200, EC 2.7.1.40). Catalysed by pyruvate kinase: pyk (TJEJU_3864).
* Pyruvate <=> Acetyl-CoA. Pyruvate + CoA + NAD+ <=> Acetyl-CoA + CO2 + NADH + H+ (R00209, EC 1.2.1.104). Catalysed by pyruvate dehydrogenase E1 component subunit alpha: pdhA (TJEJU_3332); pyruvate dehydrogenase E1 component subunit beta: pdhB (TJEJU_0845); dihydrolipoyl dehydrogenase: lpdA2 (TJEJU_1768), lpdA1 (TJEJU_3501); pyruvate dehydrogenase E2 component (dihydrolipoyllysine-residue acetyltransferase): pdhC (TJEJU_3333).
* Succinate semialdehyde <=> Succinate. Succinate semialdehyde + NAD+ + H2O <=> Succinate + NADH + H+ (R00713, EC 1.2.1.16). Catalysed by succinate-semialdehyde dehydrogenase / glutarate-semialdehyde dehydrogenase: TJEJU_2925.
* Succinate semialdehyde <=> Succinate. Succinate semialdehyde + NADP+ + H2O <=> Succinate + NADPH + H+ (R00714, EC 1.2.1.16, 1.2.1.79). Catalysed by succinate-semialdehyde dehydrogenase / glutarate-semialdehyde dehydrogenase: TJEJU_2925.
* (S)-3-Hydroxybutanoyl-CoA <=> Acetoacetyl-CoA. (S)-3-Hydroxybutanoyl-CoA + NADP+ <=> Acetoacetyl-CoA + NADPH + H+ (R01976, EC 1.1.1.157). Catalysed by 3-hydroxybutyryl-CoA dehydrogenase: hbd.
* L-Glutamate <=> L-Glutamine. 2 L-Glutamate + NADP+ <=> L-Glutamine + 2-Oxoglutarate + NADPH + H+ (R00114, EC 1.4.1.13). Catalysed by glutamate synthase (NADPH) large chain: gltB; glutamate synthase (NADPH) small chain: gltD.
* 2-Oxoglutarate <=> Succinyl-CoA. 2-Oxoglutarate + CoA + NAD+ <=> Succinyl-CoA + CO2 + NADH + H+ (R08549, EC 1.2.1.105). Catalysed by 2-oxoglutarate dehydrogenase E1 component: sucA (TJEJU_0405); dihydrolipoyl dehydrogenase: lpdA2, lpdA1; 2-oxoglutarate dehydrogenase E2 component (dihydrolipoamide succinyltransferase): sucB (TJEJU_0406), TJEJU_1695.
* L-Glutamate <=> L-Glutamyl-tRNA(Glu). tRNA(Glu) + L-Glutamate + ATP <=> L-Glutamyl-tRNA(Glu) + Diphosphate + AMP (R05578, EC 6.1.1.17). Catalysed by glutamyl-tRNA synthetase: gltX (TJEJU_0015).
* L-Glutamyl-tRNA(Glu) <=> (S)-4-Amino-5-oxopentanoate. L-Glutamyl-tRNA(Glu) + NADPH + H+ <=> (S)-4-Amino-5-oxopentanoate + tRNA(Glu) + NADP+ (R04109, EC 1.2.1.70). Catalysed by glutamyl-tRNA reductase: hemA (TJEJU_1680).
* (S)-4-Amino-5-oxopentanoate <=> 5-Aminolevulinate. 5-Aminolevulinate <=> (S)-4-Amino-5-oxopentanoate (R02272, EC 5.4.3.8). Catalysed by glutamate-1-semialdehyde 2,1-aminomutase: hemL (TJEJU_1684).
* 5-Aminolevulinate <=> Porphobilinogen. 2 5-Aminolevulinate <=> Porphobilinogen + 2 H2O (R00036, EC 4.2.1.24). Catalysed by porphobilinogen synthase: hemB (TJEJU_1682).
* Porphobilinogen <=> Hydroxymethylbilane. 4 Porphobilinogen + H2O <=> Hydroxymethylbilane + 4 Ammonia (R00084, EC 2.5.1.61). Catalysed by hydroxymethylbilane synthase: hemC (TJEJU_1681).
* Hydroxymethylbilane <=> Uroporphyrinogen III. Hydroxymethylbilane <=> Uroporphyrinogen III + H2O (R03165, EC 4.2.1.75). Catalysed by uroporphyrinogen-III synthase: hemD (TJEJU_0247).
* Uroporphyrinogen III <=> Precorrin 2. 2 S-Adenosyl-L-methionine + Uroporphyrinogen III <=> 2 S-Adenosyl-L-homocysteine + Precorrin 2 (R03194, EC 2.1.1.107). Catalysed by uroporphyrin-III C-methyltransferase: cobA2 (TJEJU_2890), cobA1 (TJEJU_3523).
* Isocitrate <=> Glyoxylate. Isocitrate <=> Succinate + Glyoxylate (R00479, EC 4.1.3.1). Catalysed by isocitrate/methylisocitrate lyase: aceA.
* 3-Phospho-D-glycerate <=> 3-Phosphonooxypyruvate. 3-Phospho-D-glycerate + NAD+ <=> 3-Phosphonooxypyruvate + NADH + H+ (R01513, EC 1.1.1.95). Catalysed by D-3-phosphoglycerate dehydrogenase / 2-oxoglutarate reductase: serBA (TJEJU_1401), serA (TJEJU_2225), TJEJU_3808.
* D-Ribose 5-phosphate <=> 5-Phospho-alpha-D-ribose 1-diphosphate. ATP + D-Ribose 5-phosphate <=> AMP + 5-Phospho-alpha-D-ribose 1-diphosphate (R01049, EC 2.7.6.1). Catalysed by ribose-phosphate pyrophosphokinase: prsA (TJEJU_2465), prs (TJEJU_4085).
* L-Serine <=> O-Acetyl-L-serine. L-Serine + Acetyl-CoA <=> O-Acetyl-L-serine + CoA (R00586, EC 2.3.1.30). Catalysed by serine O-acetyltransferase: cysE (TJEJU_3519).
* L-Serine <=> 5,10-Methylenetetrahydromethanopterin. L-Serine + 5,6,7,8-Tetrahydromethanopterin <=> 5,10-Methylenetetrahydromethanopterin + Glycine + H2O (R09099, EC 2.1.2.1). Catalysed by glycine hydroxymethyltransferase: glyA.
* 2-Phospho-D-glycerate <=> 3-Phospho-D-glycerate (R01518, EC 5.4.2.11, 5.4.2.12). Catalysed by 2,3-bisphosphoglycerate-dependent phosphoglycerate mutase: TJEJU_2879; 2,3-bisphosphoglycerate-independent phosphoglycerate mutase: gpmI (TJEJU_0586).
* alpha-D-Glucose 6-phosphate <=> beta-D-Fructose 6-phosphate (R02740, EC 5.3.1.9). Catalysed by glucose-6-phosphate isomerase: pgi.
* Homogentisate <=> 4-Maleylacetoacetate. Homogentisate + Oxygen <=> 4-Maleylacetoacetate (R02519, EC 1.13.11.5). Catalysed by homogentisate 1,2-dioxygenase: TJEJU_3974.
* S-(Hydroxymethyl)glutathione <=> S-Formylglutathione. S-(Hydroxymethyl)glutathione + NAD+ <=> S-Formylglutathione + NADH + H+ (R06983, EC 1.1.1.284). Catalysed by S-(hydroxymethyl)glutathione dehydrogenase / alcohol dehydrogenase: TJEJU_2938.
* 2-Dehydro-3-deoxy-D-gluconate <=> (4S)-4,6-Dihydroxy-2,5-dioxohexanoate. 2-Dehydro-3-deoxy-D-gluconate + NAD+ <=> (4S)-4,6-Dihydroxy-2,5-dioxohexanoate + NADH + H+ (R01542, EC 1.1.1.127). Catalysed by 2-dehydro-3-deoxy-D-gluconate 5-dehydrogenase: kduD (TJEJU_2955).
* L-Aspartate 4-semialdehyde <=> (2S,4S)-4-Hydroxy-2,3,4,5-tetrahydrodipicolinate. L-Aspartate 4-semialdehyde + Pyruvate <=> (2S,4S)-4-Hydroxy-2,3,4,5-tetrahydrodipicolinate + H2O (R10147, EC 4.3.3.7). Catalysed by 4-hydroxy-tetrahydrodipicolinate synthase: dapA (TJEJU_1825).
* L-2,4-Diaminobutanoate <=> 1,3-Diaminopropane. L-2,4-Diaminobutanoate <=> 1,3-Diaminopropane + CO2 (R07650, EC 4.1.1.86). Catalysed by L-2,4-diaminobutyrate decarboxylase: TJEJU_0709.
* 3-Hydroxypimeloyl-CoA <=> 3-Oxopimeloyl-CoA. 3-Hydroxypimeloyl-CoA + NAD+ <=> 3-Oxopimeloyl-CoA + NADH + H+ (R05305, EC 1.1.1.35). Catalysed by 3-hydroxyacyl-CoA dehydrogenase: fadN.
* 3-Oxopimeloyl-CoA <=> Glutaryl-CoA. 3-Oxopimeloyl-CoA + CoA <=> Glutaryl-CoA + Acetyl-CoA (R05586, EC 2.3.1.16). Catalysed by acetyl-CoA acyltransferase: fadA.
* Ammonia <=> L-Glutamine. ATP + L-Glutamate + Ammonia <=> ADP + Orthophosphate + L-Glutamine (R00253, EC 6.3.1.2). Catalysed by glutamine synthetase: TJEJU_0225, glnA (TJEJU_0226).
* Acrylic acid <=> Acrylamide. Acrylic acid + Ammonia <=> Acrylamide + H2O (R05551, EC 3.5.1.4). Catalysed by amidase: gatA (TJEJU_3298).
* 3'-Phosphoadenylyl sulfate <=> Adenylyl sulfate. 3'-Phosphoadenylyl sulfate + H2O <=> Adenylyl sulfate + Orthophosphate (R00508, EC 3.1.3.7). Catalysed by bifunctional oligoribonuclease and PAP phosphatase NrnA: fjo19 (TJEJU_3174).
* O-Succinyl-L-homoserine + Hydrogen sulfide <=> L-Homocysteine + Succinate (R01288, EC 2.5.1.-). Catalysed by O-succinylhomoserine sulfhydrylase: TJEJU_3531.
* Thiosulfate <=> Sulfite. Thiosulfate + Cyanide ion <=> Sulfite + Thiocyanate (R01931, EC 2.8.1.1). Catalysed by thiosulfate/3-mercaptopyruvate sulfurtransferase: TJEJU_2724; thiosulfate sulfurtransferase: TJEJU_0592.
* 2-Dehydro-3-deoxy-L-galactonate <=> (4S)-4,6-Dihydroxy-2,5-dioxohexanoate. 2-Dehydro-3-deoxy-L-galactonate + NAD+ <=> (4S)-4,6-Dihydroxy-2,5-dioxohexanoate + NADH + H+ (R11035, EC 1.1.1.389). Catalysed by 2-dehydro-3-deoxy-L-galactonate 5-dehydrogenase: TJEJU_2956.
* UDP-glucose <=> UDP-glucuronate. UDP-glucose + H2O + 2 NAD+ <=> UDP-glucuronate + 2 NADH + 2 H+ (R00286, EC 1.1.1.22). Catalysed by UDPglucose 6-dehydrogenase: udg (TJEJU_1140).
* Ethanol <=> Acetaldehyde. Ethanol + NAD+ <=> Acetaldehyde + NADH + H+ (R00754, EC 1.1.1.1). Catalysed by S-(hydroxymethyl)glutathione dehydrogenase / alcohol dehydrogenase: TJEJU_2938.
* D-Fructose 1-phosphate <=> Glycerone phosphate. D-Fructose 1-phosphate <=> Glycerone phosphate + D-Glyceraldehyde (R02568, EC 4.1.2.13). Catalysed by fructose-bisphosphate aldolase, class II: fbaA.
* D-Glucose 1-phosphate <=> alpha-D-Glucose. D-Glucose 1-phosphate + H2O <=> alpha-D-Glucose + Orthophosphate (R00947, EC 3.1.3.10). Catalysed by glucose-1-phosphatase: TJEJU_2043.
* alpha-D-Glucose <=> beta-D-Glucose (R01602, EC 5.1.3.3). Catalysed by aldose 1-epimerase: TJEJU_2917, galM (TJEJU_2961).
* D-Glucose 1-phosphate <=> alpha-D-Glucose 6-phosphate (R00959, EC 5.4.2.2). Catalysed by phosphoglucomutase: pgcA (TJEJU_1973).
* Cholesterol <=> Cholest-4-en-3-one. Cholesterol + Oxygen <=> Cholest-4-en-3-one + Hydrogen peroxide (R01459, EC 1.1.3.6). Catalysed by cholesterol oxidase: choD (TJEJU_0790).
* Pyridoxamine <=> Pyridoxal. Pyridoxamine + H2O + Oxygen <=> Pyridoxal + Ammonia + Hydrogen peroxide (R01710, EC 1.4.3.5). Catalysed by pyridoxamine 5'-phosphate oxidase: pdxH (TJEJU_3357).
* Pyridoxine <=> Pyridoxal. Pyridoxine + Oxygen <=> Pyridoxal + Hydrogen peroxide (R01711, EC 1.4.3.5). Catalysed by pyridoxamine 5'-phosphate oxidase: pdxH.
* L-Homoserine <=> O-Phospho-L-homoserine. ATP + L-Homoserine <=> ADP + O-Phospho-L-homoserine (R01771, EC 2.7.1.39). Catalysed by homoserine kinase: thrB (TJEJU_2479).
* O-Phospho-L-homoserine <=> L-Threonine. O-Phospho-L-homoserine + H2O <=> L-Threonine + Orthophosphate (R01466, EC 4.2.3.1). Catalysed by threonine synthase: thrC (TJEJU_2480).
* L-Threonine <=> Glycine. L-Threonine <=> Glycine + Acetaldehyde (R00751, EC 4.1.2.48). Catalysed by threonine aldolase: ltaE (TJEJU_1853).
* L-Homoserine <=> L-Aspartate 4-semialdehyde. L-Homoserine + NAD+ <=> L-Aspartate 4-semialdehyde + NADH + H+ (R01773, EC 1.1.1.3). Catalysed by bifunctional aspartokinase / homoserine dehydrogenase 1: TJEJU_2478, metXL.
* L-Homoserine <=> L-Aspartate 4-semialdehyde. L-Homoserine + NADP+ <=> L-Aspartate 4-semialdehyde + NADPH + H+ (R01775, EC 1.1.1.3). Catalysed by bifunctional aspartokinase / homoserine dehydrogenase 1: TJEJU_2478, metXL.
* (S)-Lactaldehyde <=> (S)-Lactate. (S)-Lactaldehyde + NAD+ + H2O <=> (S)-Lactate + NADH + H+ (R01446, EC 1.2.1.22). Catalysed by lactaldehyde dehydrogenase / glycolaldehyde dehydrogenase: TJEJU_2954.
* LL-2,6-Diaminoheptanedioate <=> meso-2,6-Diaminoheptanedioate (R02735, EC 5.1.1.7). Catalysed by diaminopimelate epimerase: dapF (TJEJU_1817).
* meso-2,6-Diaminoheptanedioate <=> L-Lysine. meso-2,6-Diaminoheptanedioate <=> L-Lysine + CO2 (R00451, EC 4.1.1.20). Catalysed by diaminopimelate decarboxylase: lysA (TJEJU_2391).
* D-Allose 6-phosphate <=> D-Allulose 6-phosphate (R09030, EC 5.3.1.6). Catalysed by ribose 5-phosphate isomerase B: rpiB.
* 3-Hydroxy-3-(4-methylpent-3-en-1-yl)glutaryl-CoA <=> 7-Methyl-3-oxo-6-octenoyl-CoA. 3-Hydroxy-3-(4-methylpent-3-en-1-yl)glutaryl-CoA <=> 7-Methyl-3-oxo-6-octenoyl-CoA + Acetate (R08090, EC 4.1.3.4). Catalysed by hydroxymethylglutaryl-CoA lyase: TJEJU_2330.
* 7-Methyl-3-oxo-6-octenoyl-CoA <=> 5-Methylhex-4-enoyl-CoA + Acetyl-CoA. 7-Methyl-3-oxo-6-octenoyl-CoA + CoA <=> 5-Methylhex-4-enoyl-CoA + Acetyl-CoA (R08091, EC 2.3.1.16). Catalysed by acetyl-CoA acyltransferase: fadA.
* 5-Methyl-3-oxo-4-hexenoyl-CoA <=> 3-Methylcrotonyl-CoA. 5-Methyl-3-oxo-4-hexenoyl-CoA + CoA <=> 3-Methylcrotonyl-CoA + Acetyl-CoA (R08095, EC 2.3.1.16). Catalysed by acetyl-CoA acyltransferase: fadA.
* O-Phospho-L-serine <=> 3-Phosphonooxypyruvate. O-Phospho-L-serine + 2-Oxoglutarate <=> 3-Phosphonooxypyruvate + L-Glutamate (R04173, EC 2.6.1.52). Catalysed by phosphoserine aminotransferase: serC (TJEJU_2224).
* 2,3,4,5-Tetrahydrodipicolinate <=> (2S,4S)-4-Hydroxy-2,3,4,5-tetrahydrodipicolinate. 2,3,4,5-Tetrahydrodipicolinate + NAD+ + H2O <=> (2S,4S)-4-Hydroxy-2,3,4,5-tetrahydrodipicolinate + NADH + H+ (R04198, EC 1.17.1.8). Catalysed by 4-hydroxy-tetrahydrodipicolinate reductase: dapB (TJEJU_1488).
* 2,3,4,5-Tetrahydrodipicolinate <=> (2S,4S)-4-Hydroxy-2,3,4,5-tetrahydrodipicolinate. 2,3,4,5-Tetrahydrodipicolinate + NADP+ + H2O <=> (2S,4S)-4-Hydroxy-2,3,4,5-tetrahydrodipicolinate + NADPH + H+ (R04199, EC 1.17.1.8). Catalysed by 4-hydroxy-tetrahydrodipicolinate reductase: dapB.
* 2,3,4,5-Tetrahydrodipicolinate <=> N-Succinyl-2-L-amino-6-oxoheptanedioate. Succinyl-CoA + 2,3,4,5-Tetrahydrodipicolinate + H2O <=> CoA + N-Succinyl-2-L-amino-6-oxoheptanedioate (R04365, EC 2.3.1.117). Catalysed by 2,3,4,5-tetrahydropyridine-2,6-dicarboxylate N-succinyltransferase: dapD (TJEJU_1962).
* N-Succinyl-LL-2,6-diaminoheptanedioate <=> N-Succinyl-2-L-amino-6-oxoheptanedioate. N-Succinyl-LL-2,6-diaminoheptanedioate + 2-Oxoglutarate <=> N-Succinyl-2-L-amino-6-oxoheptanedioate + L-Glutamate (R04475, EC 2.6.1.17). Catalysed by acetylornithine/N-succinyldiaminopimelate aminotransferase: argD (TJEJU_1875), TJEJU_2358.
* Chloroacetaldehyde <=> Chloroacetic acid. Chloroacetaldehyde + NAD+ + H2O <=> Chloroacetic acid + NADH + H+ (R05286, EC 1.2.1.3). Catalysed by aldehyde dehydrogenase (NAD+): ywdH.
* trans-3-Chloro-2-propene-1-ol <=> trans-3-Chloroallyl aldehyde. trans-3-Chloro-2-propene-1-ol + NAD+ <=> trans-3-Chloroallyl aldehyde + NADH + H+ (R05233, EC 1.1.1.1). Catalysed by S-(hydroxymethyl)glutathione dehydrogenase / alcohol dehydrogenase: TJEJU_2938.
* trans-3-Chloroallyl aldehyde <=> trans-3-Chloroacrylic acid. trans-3-Chloroallyl aldehyde + H2O <=> trans-3-Chloroacrylic acid + 2 H+ (R05237, EC 1.2.1.3). Catalysed by aldehyde dehydrogenase (NAD+): ywdH.
* cis-3-Chloro-2-propene-1-ol <=> cis-3-Chloroallyl aldehyde. cis-3-Chloro-2-propene-1-ol + NAD+ <=> cis-3-Chloroallyl aldehyde + NADH + H+ (R05234, EC 1.1.1.1). Catalysed by S-(hydroxymethyl)glutathione dehydrogenase / alcohol dehydrogenase: TJEJU_2938.
* cis-3-Chloroallyl aldehyde <=> cis-3-Chloroacrylic acid. cis-3-Chloroallyl aldehyde + H2O <=> cis-3-Chloroacrylic acid + 2 H+ (R05238, EC 1.2.1.3). Catalysed by aldehyde dehydrogenase (NAD+): ywdH.
* Benzoylacetyl-CoA <=> Benzoyl-CoA. Benzoylacetyl-CoA + CoA <=> Benzoyl-CoA + Acetyl-CoA (R05506, EC 2.3.1.16). Catalysed by acetyl-CoA acyltransferase: fadA.
* Phenylpropanoate <=> cis-3-(Carboxy-ethyl)-3,5-cyclo-hexadiene-1,2-diol. Phenylpropanoate + Oxygen + NADH + H+ <=> cis-3-(Carboxy-ethyl)-3,5-cyclo-hexadiene-1,2-diol + NAD+ (R06782, EC 1.14.12.19). Catalysed by 3-phenylpropionate/trans-cinnamate dioxygenase ferredoxin reductase component: TJEJU_2939.
* 1-Hydroxymethylnaphthalene <=> 1-Naphthaldehyde. 1-Hydroxymethylnaphthalene + NAD+ <=> 1-Naphthaldehyde + NADH + H+ (R06917, EC 1.1.1.1). Catalysed by S-(hydroxymethyl)glutathione dehydrogenase / alcohol dehydrogenase: TJEJU_2938.
* (2-Naphthyl)methanol <=> 2-Naphthaldehyde. (2-Naphthyl)methanol + NAD+ <=> 2-Naphthaldehyde + NADH + H+ (R06927, EC 1.1.1.1). Catalysed by S-(hydroxymethyl)glutathione dehydrogenase / alcohol dehydrogenase: TJEJU_2938.
* 2-Phenylacetamide <=> Phenylacetic acid. 2-Phenylacetamide + H2O <=> Phenylacetic acid + Ammonia (R02540, EC 3.5.1.4). Catalysed by amidase: gatA.
* Phenylacetonitrile <=> Phenylacetic acid. Phenylacetonitrile + 2 H2O <=> Phenylacetic acid + Ammonia (R07855, EC 3.5.5.1). Catalysed by nitrilase: TJEJU_3873.
* Benzonitrile <=> Benzoate. Benzonitrile + 2 H2O <=> Benzoate + Ammonia (R05591, EC 3.5.5.1). Catalysed by nitrilase: TJEJU_3873.
* Benzamide <=> Benzoate. Benzamide + H2O <=> Benzoate + Ammonia (R05590, EC 3.5.1.4). Catalysed by amidase: gatA.
* 3,24-Dioxocholest-4-en-26-oyl-CoA <=> 3-Oxochol-4-en-24-oyl-CoA. 3,24-Dioxocholest-4-en-26-oyl-CoA + CoA <=> 3-Oxochol-4-en-24-oyl-CoA + Propanoyl-CoA (R13467, EC 2.3.1.16). Catalysed by acetyl-CoA acyltransferase: fadA.
* 3,22-Dioxochol-4-en-24-oyl-CoA <=> 3-Oxopregnene-20-carboxyl-CoA. 3,22-Dioxochol-4-en-24-oyl-CoA + CoA <=> 3-Oxopregnene-20-carboxyl-CoA + Acetyl-CoA (R13471, EC 2.3.1.16). Catalysed by acetyl-CoA acyltransferase: fadA.
* 3-[(3aS,4S,5R,7aS)-5-Hydroxy-7a-methyl-1-oxooctahydro-1H-inden-4-yl]-3-oxopropanoyl-CoA <=> (3aS,4S,5R,7aS)-5-Hydroxy-7a-methyl-1-oxooctahydro-1H-indene-4-carboxyl-CoA + Acetyl-CoA. 3-[(3aS,4S,5R,7aS)-5-Hydroxy-7a-methyl-1-oxooctahydro-1H-inden-4-yl]-3-oxopropanoyl-CoA + CoA <=> (3aS,4S,5R,7aS)-5-Hydroxy-7a-methyl-1-oxooctahydro-1H-indene-4-carboxyl-CoA + Acetyl-CoA (R13479, EC 2.3.1.16). Catalysed by acetyl-CoA acyltransferase: fadA.
* 9-Carboxy-6-methyl-3,7-dioxononanoyl-CoA <=> 7-Carboxy-4-methyl-5-oxoheptanoyl-CoA. 9-Carboxy-6-methyl-3,7-dioxononanoyl-CoA + CoA <=> 7-Carboxy-4-methyl-5-oxoheptanoyl-CoA + Acetyl-CoA (R13483, EC 2.3.1.16). Catalysed by acetyl-CoA acyltransferase: fadA.

[Other genes on the map]
* fdxB (TJEJU_2940): 2Fe-2S ferredoxin [K04755]
* kdgF (TJEJU_2493): Pectin degradation protein KdgF [K26933; EC 4.2.99.25]

[Modules complete in this genome]
* Pentose phosphate pathway, non-oxidative phase, fructose-6P => ribose-5P (M00007)
* Assimilatory sulfate reduction, sulfate => H2S (M00176)
* Phosphate acetyltransferase-acetate kinase pathway, acetyl-CoA => acetate (M00579)

[Related pathways]
* Glycolysis / Gluconeogenesis; Citrate cycle (TCA cycle); Pentose phosphate pathway; Fructose and mannose metabolism; Ascorbate and aldarate metabolism; Purine metabolism; Glycine, serine and threonine metabolism; Lysine biosynthesis; Lysine degradation; Tyrosine metabolism; Phenylalanine metabolism; Benzoate degradation; Pyruvate metabolism; Chloroalkane and chloroalkene degradation; Naphthalene degradation; Aminobenzoate degradation; Glyoxylate and dicarboxylate metabolism; Styrene degradation; Methane metabolism; Carbon fixation by Calvin cycle; Other carbon fixation pathways; Vitamin B6 metabolism; Nicotinate and nicotinamide metabolism; Pinene, camphor and geraniol degradation; Nitrogen metabolism; Sulfur metabolism
